Ubiquinone and other terpenoid-quinone biosynthesis in Clostridioides difficile 630
Subsystem of 272563.120 (emmamglass/PATHGENN), a genome-scale metabolic model of Clostridioides difficile 630. It holds 15 reactions and 27 genes.
The model file names no subsystems; reactions are grouped by the subsystem or pathway that their identifiers have in BiGG, VMH, KEGG or MetaCyc, so a group may be only a fragment of its pathway.
The model names genes by KEGG entries, such as caci:CLOAM1842. These are probably homologs, not this organism's own genes.

- S-Adenosyl-L-methionine + 2-Octaprenyl-3-methyl-5-hydroxy-6-methoxy-1,4-benzoquinone ⇌ S-Adenosyl-homocysteine + Ubiquinone-8 + 3 H+ in the cytosol. R05614 (EC 2.1.1.64), encoded by caci:CLOAM1842 or dmz:X794_02625 or psab:PSAB_06520 or aft:BBF96_13790.
- 2-Octaprenyl-6-hydroxyphenol + S-Adenosyl-L-methionine ⇌ 2-Octaprenyl-6-methoxyphenol + S-Adenosyl-homocysteine + H+ in the cytosol. S-Adenosyl-L-Methionine:3-(All-Trans-Octaprenyl)Benzene-1,2-Diol 2-O-Methyltransferase (EC 2.1.1.222), encoded by caci:CLOAM1842 or dmz:X794_02625 or psab:PSAB_06520 or aft:BBF96_13790.
- 3-Polyprenylcatechol + S-Adenosyl-L-methionine ⇌ 2-Polyprenyl-6-methoxyphenol + S-Adenosyl-homocysteine + H+ in the cytosol. S-Adenosyl-L-Methionine:3-Polyprenylcatechol 1-O-Methyltransferase; (EC 2.1.1.-, 2.1.1.222), encoded by caci:CLOAM1842 or dmz:X794_02625 or psab:PSAB_06520 or aft:BBF96_13790.
- 2-Polyprenyl-3-methyl-5-hydroxy-6-methoxy-1,4-benzoquinone + S-Adenosyl-L-methionine ⇌ Q + S-Adenosyl-homocysteine in the cytosol. R08781 (EC 2.1.1.114, 2.1.1.64), encoded by caci:CLOAM1842 or dmz:X794_02625 or psab:PSAB_06520 or aft:BBF96_13790.
- 2-Polyprenyl-6-methoxy-1,4-benzoquinone + S-Adenosyl-L-methionine ⇌ 2-Polyprenyl-3-methyl-6-methoxy-1,4-benzoquinone + S-Adenosyl-homocysteine + H+ in the cytosol. R08774 (EC 2.1.1.201), encoded by sali:L593_04045 or abat:CFX1CAM_1193 or ppac:PAP_00210.
- 2dmmq7 + S-Adenosyl-L-methionine ⇌ S-Adenosyl-homocysteine + H+ + mql7 in the cytosol. S-Adenosyl-L-Methione:Demethylmenaquinone Methyltransferase (EC 2.1.1.163), encoded by sali:L593_04045 or abat:CFX1CAM_1193 or ppac:PAP_00210.
- Demethylmenaquinol + S-Adenosyl-L-methionine ⇌ S-Adenosyl-homocysteine + H+ + Menaquinol in the cytosol. S-adenosyl-L-methione:demethylmenaquinol methyltransferase (EC 2.1.1.163), encoded by sali:L593_04045 or abat:CFX1CAM_1193 or ppac:PAP_00210.
- NADH + H+ + mql7 ⇌ NAD + Menaquinol in the cytosol. Nadh:Menaquinone Oxidoreductase (EC 1.6.5.2), encoded by rpj:N234_36945 or dto:TOL2_C35980 or bbp:BBPR_1114 or mhi:Mhar_2273 or cdf:CD630_08100 or dwd:DSCW_49790 or dat:HRM2_16600 or pdc:CDIF630_01622.
- delta-Tocopherol + S-Adenosyl-L-methionine → beta-Tocopherol + S-Adenosyl-homocysteine + H+ in the cytosol. RXN-2562 (EC 2.1.1.95), encoded by syp:SYNPCC7002_A1791 or plp:Ple7327_2620.
- gamma-Tocopherol + S-Adenosyl-L-methionine → Vitamin E + S-Adenosyl-homocysteine + H+ in the cytosol. S-adenosyl-L-methionine:gamma-tocopherol 5-O-methyltransferase (EC 2.1.1.95), encoded by syp:SYNPCC7002_A1791 or plp:Ple7327_2620.
- L-Tyrosine + 2-Oxoglutarate ⇌ p-hydroxyphenylpyruvate + L-Glutamate in the cytosol. Tyrosine Transaminase (EC 2.6.1.1, 2.6.1.5, 2.6.1.57), encoded by mdv:C5Q96_00430 or pdc:CDIF630_03092 or cdf:CD630_15490 or tep:TepRe1_2041 or cdf:CD630_22000 or cdf:CD630_23820 or cdf:CD630_01070 or cdf:CD630_13390.
- O2 + p-hydroxyphenylpyruvate → Homogentisate + CO2 in the cytosol. 4-Hydroxyphenylpyruvate-Dioxygenase-Rxn.E (EC 1.13.11.27), encoded by eta:ETA_15010.
- 2-Octaprenyl-6-methoxy-1,4-benzoquinone + S-Adenosyl-L-methionine → 2-Octaprenyl-3-methyl-6-methoxy-1,4-benzoquinone + S-Adenosyl-homocysteine + H+ in the cytosol. rxn03397_c (EC 2.1.1.201), encoded by sali:L593_04045 or abat:CFX1CAM_1193 or ppac:PAP_00210.
- Demethylphylloquinone + S-Adenosyl-L-methionine → Vitamin K1 + S-Adenosyl-homocysteine + H+ in the cytosol. rxn04674 (EC 2.1.1.163), encoded by sali:L593_04045 or abat:CFX1CAM_1193 or ppac:PAP_00210.
- 2-Polyprenylphenol + CO2 ⇌ 4-Hydroxy-3-polyprenylbenzoate + H+ in the cytosol. 4-hydroxy-3-polyprenylbenzoate carboxy-lyase (EC 4.1.1.-), encoded by din:Selin_2041.

Genes: caci:CLOAM1842, dmz:X794_02625, psab:PSAB_06520, aft:BBF96_13790, syp:SYNPCC7002_A1791, plp:Ple7327_2620, mdv:C5Q96_00430, pdc:CDIF630_03092, cdf:CD630_15490, tep:TepRe1_2041, cdf:CD630_22000, cdf:CD630_23820, cdf:CD630_01070, cdf:CD630_13390, sali:L593_04045, abat:CFX1CAM_1193, ppac:PAP_00210, rpj:N234_36945, dto:TOL2_C35980, bbp:BBPR_1114, mhi:Mhar_2273, cdf:CD630_08100, dwd:DSCW_49790, dat:HRM2_16600, pdc:CDIF630_01622, din:Selin_2041, eta:ETA_15010